One subsystem of 158787.0 (lanl/friendlyNets), a genome-scale metabolic model of Bifidobacterium scardovii: 7 reactions and 4 genes.
The model file names no subsystems; reactions are grouped by the subsystem or pathway that their identifiers have in BiGG, VMH, KEGG or MetaCyc, so a group may be only a fragment of its pathway.

1. Propanoyl-CoA:carbon-dioxide ligase (ADP-forming), EC 6.4.1.3
   Propionyl-CoA + ATP + H2CO3 -> D-methylmalonyl-CoA + ADP + Phosphate + H+  (cytosol)
   Genes: KFI90309.1

2. (2S,3S)-3-hydroxy-2-methylbutanoyl-CoA:NAD+ oxidoreductase, EC 1.1.1.178, 1.1.1.35
   2-methyl-3-hydroxy-butyryl-CoA + NAD <-> 2-Methylacetoacetyl-CoA + NADH + H+  (cytosol)
   Genes: KFI91320.1

3. L-Isoleucine:2-oxoglutarate aminotransferase, EC 2.6.1.42
   L-Isoleucine + 2-Oxoglutarate <-> 3MOP + L-Glutamate  (cytosol)
   Genes: KFI94398.1

4. L-Valine:2-oxoglutarate aminotransferase, EC 2.6.1.42, 2.6.1.6
   2-Oxoglutarate + L-Valine <-> L-Glutamate + 3-Methyl-2-oxobutanoate  (cytosol)
   Genes: KFI94398.1

5. L-Leucine:2-oxoglutarate aminotransferase, EC 2.6.1.42, 2.6.1.6, 2.6.1.67
   2-Oxoglutarate + L-Leucine <-> 4MOP + L-Glutamate  (cytosol)
   Genes: KFI94398.1

6. (S)-3-Hydroxyisobutyryl-CoA hydro-lyase, EC 4.2.1.17
   Methacrylyl-CoA + H2O <-> (S)-3-Hydroxyisobutyryl-CoA  (cytosol)
   Genes: KFI90163.1

7. (2S,3S)-3-Hydroxy-2-methylbutanoyl-CoA hydro-liase, EC 4.2.1.17
   2-methyl-3-hydroxy-butyryl-CoA <-> Tiglyl-CoA + H2O  (cytosol)
   Genes: KFI90163.1

Subsystem: Valine, leucine and isoleucine degradation